# De Novo Triacylglycerol Biosynthesis TG(20:3(5Z,8Z,11Z)/22:5(4Z,7Z,10Z,13Z,16Z)/22:1(13Z)) (SMP0023295, PW024170)

Organism: Homo sapiens
Category: Metabolic

## Summary
A triglyceride (TG, triacylglycerol, TAG, or triacylglyceride) is an ester derived from glycerol and three fatty acids. Triglycerides are the main constituents of body fat in humans and other animals, as well as vegetable fat. They are also present in the blood to enable the bidirectional transference of adipose fat and blood glucose from the liver, and are a major component of human skin oils. (Wikipedia) De novo biosynthesis of triglycerides is also known as the phosphatidic acid pathway, and it is mainly associated with the liver and adipose tissue. All membrane-localized enzymes are coloured dark green in the image. First, dihydroxyacetone phosphate (or glycerone phosphate) from glycolysis is used by the cytosolic enzyme glycerol-3-phosphate dehydrogenase [NAD(+)] to synthesize sn-glycerol 3-phosphate. Second, the mitochondrial outer membrane enzyme glycerol-3-phosphate acyltransferase esterifies an acyl-group to the sn-1 position of sn-glycerol 3-phosphate to form 1-acyl-sn-glycerol 3-phosphate (lysophosphatidic acid or LPA). The next three steps are localized to the endoplasmic reticulum membrane. The enzyme 1-acyl-sn-glycerol-3-phosphate acyltransferase converts LPA into phosphatidic acid (1,2-diacyl-sn-glycerol 3-phosphate) by esterifying an acyl-group to the sn-2 position of the glycerol backbone. Next, magnesium-dependent phosphatidate phosphatase catalyzes the conversion of phosphatidic acid into diacylglycerol. Last, the enzyme diacylglycerol O-acyltransferase synthesizes triacylglycerol from diacylglycerol and a fatty acyl-CoA.

## Steps
1. NADH + Dihydroxyacetone phosphate + Hydrogen Ion => NAD + Glycerol 3-phosphate; catalysed by Glycerol-3-phosphate dehydrogenase [NAD(+)], cytoplasmic (GPD1)
2. Meadoyl-CoA + Glycerol 3-phosphate => Coenzyme A + LPA(20:3(5Z,8Z,11Z)/0:0); catalysed by Glycerol-3-phosphate acyltransferase 1, mitochondrial (GPAM)
3. Osbondoyl-CoA + LPA(20:3(5Z,8Z,11Z)/0:0) => Coenzyme A + PA(20:3(5Z,8Z,11Z)/22:5(4Z,7Z,10Z,13Z,16Z)); catalysed by 1-acyl-sn-glycerol-3-phosphate acyltransferase alpha (AGPAT1)
4. Water + PA(20:3(5Z,8Z,11Z)/22:5(4Z,7Z,10Z,13Z,16Z)) => DG(20:3(5Z,8Z,11Z)/22:5(4Z,7Z,10Z,13Z,16Z)/0:0) + Phosphate; catalysed by Phosphatidate phosphatase LPIN1 (LPIN1)
5. DG(20:3(5Z,8Z,11Z)/22:5(4Z,7Z,10Z,13Z,16Z)/0:0) + Erucoyl-CoA => Coenzyme A + TG(20:3(5Z,8Z,11Z)/22:5(4Z,7Z,10Z,13Z,16Z)/22:1(13Z)); catalysed by Diacylglycerol O-acyltransferase 1 (DGAT1)

## Linked pathways
Glycolysis via Dihydroxyacetone phosphate

## Proteins
Glycerol-3-phosphate acyltransferase 1, mitochondrial (GPAM, Q9HCL2); Glycerol-3-phosphate dehydrogenase [NAD(+)], cytoplasmic (GPD1, P21695); 1-acyl-sn-glycerol-3-phosphate acyltransferase alpha (AGPAT1, Q99943); Diacylglycerol O-acyltransferase 1 (DGAT1, O75907); Phosphatidate phosphatase LPIN1 (LPIN1, Q14693)

## Metabolites
Coenzyme A; DG(20:3(5Z,8Z,11Z)/22:5(4Z,7Z,10Z,13Z,16Z)/0:0); Dihydroxyacetone phosphate; Erucoyl-CoA; Glycerol 3-phosphate; Hydrogen Ion; LPA(20:3(5Z,8Z,11Z)/0:0); Meadoyl-CoA; NAD; NADH; Osbondoyl-CoA; PA(20:3(5Z,8Z,11Z)/22:5(4Z,7Z,10Z,13Z,16Z)); Phosphate; TG(20:3(5Z,8Z,11Z)/22:5(4Z,7Z,10Z,13Z,16Z)/22:1(13Z)); Water

## References
PMID 18238778, PMID 21873652, PMID 16214399, PMID 8944226, PMID 24549054, PMID 7772607, PMID 14702039, PMID 17974005